Pathway: Glyoxylate and dicarboxylate metabolism - Paenibacillus sp. RUD330
KEGG pathway prud00630
Organism: Paenibacillus sp. RUD330 (Prokaryotes > Bacteria > Bacilli > Paenibacillus)
The steps and any description are KEGG's general ones. This genome's genes are matched to them by orthology.
Only part of this genome's gene assignments is listed here.
Class: Metabolism > Carbohydrate metabolism

## Glyoxylate cycle (module M00012, partly present)
(1) Acetyl-CoA + Oxaloacetate <=> Citrate. Citrate + CoA <=> Acetyl-CoA + H2O + Oxaloacetate (R00351, EC 2.3.3.5). Catalysed by 2-methylcitrate synthase: citZ (CIC07_09870).
(2) Citrate <=> cis-Aconitate. Citrate <=> cis-Aconitate + H2O (R01325, EC 4.2.1.3). Catalysed by aconitate hydratase A / 2-methylisocitrate dehydratase: acnA (CIC07_22425).
(3) cis-Aconitate <=> Isocitrate. Isocitrate <=> cis-Aconitate + H2O (R01900, EC 4.2.1.3). Catalysed by aconitate hydratase A / 2-methylisocitrate dehydratase: acnA.
(4) Isocitrate => Glyoxylate. Reaction R00479.
(5) Acetyl-CoA + Glyoxylate <=> (S)-Malate. (S)-Malate + CoA <=> Acetyl-CoA + H2O + Glyoxylate (R00472, EC 2.3.3.9). Catalysed by malate synthase: aceB (CIC07_03750).
(6) (S)-Malate <=> Oxaloacetate. (S)-Malate + NAD+ <=> Oxaloacetate + NADH + H+ (R00342, EC 1.1.1.37). Catalysed by malate dehydrogenase: mdh (CIC07_09860).

## Further reactions
* Glycolate + Oxygen <=> Glyoxylate + Hydrogen peroxide (R00475, EC 1.1.3.15). Catalysed by glycolate dehydrogenase FAD-linked subunit: CIC07_21075.
* Glycine => Ammonia. Glycine + Tetrahydrofolate + NAD+ <=> 5,10-Methylenetetrahydrofolate + Ammonia + CO2 + NADH + H+ (R01221, EC 1.4.1.27). Catalysed by dihydrolipoyl dehydrogenase: lpdA (CIC07_02185), lpdA (CIC07_03590), lpdA (CIC07_16445); glycine cleavage system T protein (aminomethyltransferase): gcvT (CIC07_12435); glycine cleavage system H protein: gcvH (CIC07_12425).
* Glycolate => Glyoxylate. Glycolate + Acceptor <=> Glyoxylate + Reduced acceptor (R00476, EC 1.1.99.14). Catalysed by glycolate dehydrogenase FAD-linked subunit: CIC07_21075.
* L-Glutamate => L-Glutamine. ATP + L-Glutamate + Ammonia <=> ADP + Orthophosphate + L-Glutamine (R00253, EC 6.3.1.2). Catalysed by glutamine synthetase: glnA (CIC07_03370), glnA (CIC07_10885).
* L-Glutamine + 2-Oxoglutarate => L-Glutamate. 2 L-Glutamate + 2 Oxidized ferredoxin <=> L-Glutamine + 2-Oxoglutarate + 2 Reduced ferredoxin + 2 H+ (R00021, EC 1.4.7.1). Catalysed by glutamate synthase (ferredoxin): gltB (CIC07_23150).
* Acetate => Acetyl-CoA. ATP + Acetate + CoA <=> AMP + Diphosphate + Acetyl-CoA (R00235, EC 6.2.1.1). Catalysed by acetyl-CoA synthetase: acsA (CIC07_06695).
* N-Formylderivatives => Formate. 10-Formyltetrahydrofolate + H2O <=> Formate + Tetrahydrofolate (R00944, EC 3.5.1.10). Catalysed by formyltetrahydrofolate deformylase: purU (CIC07_24125).
